Pathway: Metabolic pathways - Yersinia ruckeri YRB (part 1 of 8)
KEGG pathway yru01100
Organism: Yersinia ruckeri YRB (Prokaryotes > Bacteria > Enterobacteria > Yersinia)
The steps and any description are KEGG's general ones. This genome's genes are matched to them by orthology.
Class: Pathway map

Fatty acid biosynthesis, elongation (module M00083, complete in this genome):
(1) Acetyl-[acyl-carrier protein] + Malonyl-[acyl-carrier protein] <=> Acetoacetyl-[acp]. Acetyl-[acyl-carrier protein] + Malonyl-[acyl-carrier protein] <=> Acetoacetyl-[acp] + CO2 + Acyl-carrier protein (R04355, EC 2.3.1.179, 2.3.1.41). Catalysed by 3-oxoacyl-[acyl-carrier-protein] synthase I: fabB (BD65_890); 3-oxoacyl-[acyl-carrier-protein] synthase II: fabF (BD65_59).
(2) Acetoacetyl-[acp] <=> (3R)-3-Hydroxybutanoyl-[acyl-carrier protein]. (3R)-3-Hydroxybutanoyl-[acyl-carrier protein] + NADP+ <=> Acetoacetyl-[acp] + NADPH + H+ (R04533, EC 1.1.1.100). Catalysed by 3-oxoacyl-[acyl-carrier protein] reductase: fabG (BD65_57).
(3) (3R)-3-Hydroxybutanoyl-[acyl-carrier protein] <=> But-2-enoyl-[acyl-carrier protein]. (3R)-3-Hydroxybutanoyl-[acyl-carrier protein] <=> But-2-enoyl-[acyl-carrier protein] + H2O (R04428, EC 4.2.1.59). Catalysed by 3-hydroxyacyl-[acyl-carrier protein] dehydratase / trans-2-decenoyl-[acyl-carrier protein] isomerase: fabA (BD65_11); 3-hydroxyacyl-[acyl-carrier-protein] dehydratase: fabZ (BD65_1184).
(4) But-2-enoyl-[acyl-carrier protein] <=> Butyryl-[acp]. Butyryl-[acp] + NAD+ <=> But-2-enoyl-[acyl-carrier protein] + NADH + H+ (R04429, EC 1.3.1.9). Catalysed by enoyl-[acyl-carrier protein] reductase I: fabI (BD65_415). Alternatively: Butyryl-[acp] + NADP+ <=> But-2-enoyl-[acyl-carrier protein] + NADPH + H+ (R04430, EC 1.3.1.10). Catalysed by enoyl-[acyl-carrier protein] reductase I: fabI.
(5) Butyryl-[acp] + Malonyl-[acyl-carrier protein] <=> 3-Oxohexanoyl-[acp]. Butyryl-[acp] + Malonyl-[acyl-carrier protein] <=> 3-Oxohexanoyl-[acp] + CO2 + Acyl-carrier protein (R04952, EC 2.3.1.179, 2.3.1.41). Catalysed by 3-oxoacyl-[acyl-carrier-protein] synthase I: fabB; 3-oxoacyl-[acyl-carrier-protein] synthase II: fabF.
(6) 3-Oxohexanoyl-[acp] <=> (3R)-3-Hydroxyhexanoyl-[acyl-carrier protein]. (3R)-3-Hydroxyhexanoyl-[acyl-carrier protein] + NADP+ <=> 3-Oxohexanoyl-[acp] + NADPH + H+ (R04953, EC 1.1.1.100). Catalysed by 3-oxoacyl-[acyl-carrier protein] reductase: fabG.
(7) (3R)-3-Hydroxyhexanoyl-[acyl-carrier protein] <=> trans-Hex-2-enoyl-[acp]. (3R)-3-Hydroxyhexanoyl-[acyl-carrier protein] <=> trans-Hex-2-enoyl-[acp] + H2O (R04954, EC 4.2.1.59). Catalysed by 3-hydroxyacyl-[acyl-carrier protein] dehydratase / trans-2-decenoyl-[acyl-carrier protein] isomerase: fabA; 3-hydroxyacyl-[acyl-carrier-protein] dehydratase: fabZ.
(8) trans-Hex-2-enoyl-[acp] <=> Hexanoyl-[acp]. Hexanoyl-[acp] + NAD+ <=> trans-Hex-2-enoyl-[acp] + NADH + H+ (R04955, EC 1.3.1.9). Catalysed by enoyl-[acyl-carrier protein] reductase I: fabI. Alternatively: Hexanoyl-[acp] + NADP+ <=> trans-Hex-2-enoyl-[acp] + NADPH + H+ (R04956, EC 1.3.1.10). Catalysed by enoyl-[acyl-carrier protein] reductase I: fabI.
(9) Hexanoyl-[acp] + Malonyl-[acyl-carrier protein] <=> 3-Oxooctanoyl-[acp]. Hexanoyl-[acp] + Malonyl-[acyl-carrier protein] <=> 3-Oxooctanoyl-[acp] + CO2 + Acyl-carrier protein (R04957, EC 2.3.1.179, 2.3.1.41). Catalysed by 3-oxoacyl-[acyl-carrier-protein] synthase I: fabB; 3-oxoacyl-[acyl-carrier-protein] synthase II: fabF.
(10) 3-Oxooctanoyl-[acp] <=> (3R)-3-Hydroxyoctanoyl-[acyl-carrier protein]. (3R)-3-Hydroxyoctanoyl-[acyl-carrier protein] + NADP+ <=> 3-Oxooctanoyl-[acp] + NADPH + H+ (R04536, EC 1.1.1.100). Catalysed by 3-oxoacyl-[acyl-carrier protein] reductase: fabG.
(11) (3R)-3-Hydroxyoctanoyl-[acyl-carrier protein] <=> trans-Oct-2-enoyl-[acp]. (3R)-3-Hydroxyoctanoyl-[acyl-carrier protein] <=> trans-Oct-2-enoyl-[acp] + H2O (R04537, EC 4.2.1.59). Catalysed by 3-hydroxyacyl-[acyl-carrier protein] dehydratase / trans-2-decenoyl-[acyl-carrier protein] isomerase: fabA; 3-hydroxyacyl-[acyl-carrier-protein] dehydratase: fabZ.
(12) trans-Oct-2-enoyl-[acp] <=> Octanoyl-[acp]. Octanoyl-[acp] + NAD+ <=> trans-Oct-2-enoyl-[acp] + NADH + H+ (R04958, EC 1.3.1.9). Catalysed by enoyl-[acyl-carrier protein] reductase I: fabI. Alternatively: Octanoyl-[acp] + NADP+ <=> trans-Oct-2-enoyl-[acp] + NADPH + H+ (R04959, EC 1.3.1.10). Catalysed by enoyl-[acyl-carrier protein] reductase I: fabI.
(13) Octanoyl-[acp] + Malonyl-[acyl-carrier protein] <=> 3-Oxodecanoyl-[acp]. Octanoyl-[acp] + Malonyl-[acyl-carrier protein] <=> 3-Oxodecanoyl-[acp] + CO2 + Acyl-carrier protein (R04960, EC 2.3.1.179, 2.3.1.41). Catalysed by 3-oxoacyl-[acyl-carrier-protein] synthase I: fabB; 3-oxoacyl-[acyl-carrier-protein] synthase II: fabF.
(14) 3-Oxodecanoyl-[acp] <=> (3R)-3-Hydroxydecanoyl-[acyl-carrier protein]. (3R)-3-Hydroxydecanoyl-[acyl-carrier protein] + NADP+ <=> 3-Oxodecanoyl-[acp] + NADPH (R04534, EC 1.1.1.100). Catalysed by 3-oxoacyl-[acyl-carrier protein] reductase: fabG.
(15) (3R)-3-Hydroxydecanoyl-[acyl-carrier protein] <=> trans-Dec-2-enoyl-[acp]. (3R)-3-Hydroxydecanoyl-[acyl-carrier protein] <=> trans-Dec-2-enoyl-[acp] + H2O (R04535, EC 4.2.1.59). Catalysed by 3-hydroxyacyl-[acyl-carrier protein] dehydratase / trans-2-decenoyl-[acyl-carrier protein] isomerase: fabA; 3-hydroxyacyl-[acyl-carrier-protein] dehydratase: fabZ.
(16) trans-Dec-2-enoyl-[acp] <=> Decanoyl-[acp]. Decanoyl-[acp] + NAD+ <=> trans-Dec-2-enoyl-[acp] + NADH + H+ (R04961, EC 1.3.1.9). Catalysed by enoyl-[acyl-carrier protein] reductase I: fabI. Alternatively: Decanoyl-[acp] + NADP+ <=> trans-Dec-2-enoyl-[acp] + NADPH + H+ (R04962, EC 1.3.1.10). Catalysed by enoyl-[acyl-carrier protein] reductase I: fabI.
(17) Decanoyl-[acp] + Malonyl-[acyl-carrier protein] <=> 3-Oxododecanoyl-[acp]. Decanoyl-[acp] + Malonyl-[acyl-carrier protein] <=> 3-Oxododecanoyl-[acp] + CO2 + Acyl-carrier protein (R04963, EC 2.3.1.179, 2.3.1.41). Catalysed by 3-oxoacyl-[acyl-carrier-protein] synthase I: fabB; 3-oxoacyl-[acyl-carrier-protein] synthase II: fabF.
(18) 3-Oxododecanoyl-[acp] <=> (3R)-3-Hydroxydodecanoyl-[acyl-carrier protein]. (3R)-3-Hydroxydodecanoyl-[acyl-carrier protein] + NADP+ <=> 3-Oxododecanoyl-[acp] + NADPH + H+ (R04964, EC 1.1.1.100). Catalysed by 3-oxoacyl-[acyl-carrier protein] reductase: fabG.
(19) (3R)-3-Hydroxydodecanoyl-[acyl-carrier protein] <=> trans-Dodec-2-enoyl-[acp]. (3R)-3-Hydroxydodecanoyl-[acyl-carrier protein] <=> trans-Dodec-2-enoyl-[acp] + H2O (R04965, EC 4.2.1.59). Catalysed by 3-hydroxyacyl-[acyl-carrier protein] dehydratase / trans-2-decenoyl-[acyl-carrier protein] isomerase: fabA; 3-hydroxyacyl-[acyl-carrier-protein] dehydratase: fabZ.
(20) trans-Dodec-2-enoyl-[acp] <=> Dodecanoyl-[acyl-carrier protein]. Dodecanoyl-[acyl-carrier protein] + NAD+ <=> trans-Dodec-2-enoyl-[acp] + NADH + H+ (R04724, EC 1.3.1.9). Catalysed by enoyl-[acyl-carrier protein] reductase I: fabI. Alternatively: Dodecanoyl-[acyl-carrier protein] + NADP+ <=> trans-Dodec-2-enoyl-[acp] + NADPH + H+ (R04725, EC 1.3.1.10). Catalysed by enoyl-[acyl-carrier protein] reductase I: fabI.
(21) Dodecanoyl-[acyl-carrier protein] + Malonyl-[acyl-carrier protein] <=> 3-Oxotetradecanoyl-[acp]. Dodecanoyl-[acyl-carrier protein] + Malonyl-[acyl-carrier protein] <=> 3-Oxotetradecanoyl-[acp] + CO2 + Acyl-carrier protein (R04726, EC 2.3.1.179, 2.3.1.41). Catalysed by 3-oxoacyl-[acyl-carrier-protein] synthase I: fabB; 3-oxoacyl-[acyl-carrier-protein] synthase II: fabF.
(22) 3-Oxotetradecanoyl-[acp] <=> (3R)-3-Hydroxytetradecanoyl-[acyl-carrier protein]. (3R)-3-Hydroxytetradecanoyl-[acyl-carrier protein] + NADP+ <=> 3-Oxotetradecanoyl-[acp] + NADPH + H+ (R04566, EC 1.1.1.100). Catalysed by 3-oxoacyl-[acyl-carrier protein] reductase: fabG.
(23) (3R)-3-Hydroxytetradecanoyl-[acyl-carrier protein] <=> trans-Tetradec-2-enoyl-[acp]. (3R)-3-Hydroxytetradecanoyl-[acyl-carrier protein] <=> trans-Tetradec-2-enoyl-[acp] + H2O (R04568, EC 4.2.1.59). Catalysed by 3-hydroxyacyl-[acyl-carrier protein] dehydratase / trans-2-decenoyl-[acyl-carrier protein] isomerase: fabA; 3-hydroxyacyl-[acyl-carrier-protein] dehydratase: fabZ.
(24) trans-Tetradec-2-enoyl-[acp] <=> Tetradecanoyl-[acp]. Tetradecanoyl-[acp] + NAD+ <=> trans-Tetradec-2-enoyl-[acp] + NADH + H+ (R04966, EC 1.3.1.9). Catalysed by enoyl-[acyl-carrier protein] reductase I: fabI. Alternatively: Tetradecanoyl-[acp] + NADP+ <=> trans-Tetradec-2-enoyl-[acp] + NADPH + H+ (R04967, EC 1.3.1.10). Catalysed by enoyl-[acyl-carrier protein] reductase I: fabI.
(25) Tetradecanoyl-[acp] + Malonyl-[acyl-carrier protein] <=> 3-Oxohexadecanoyl-[acp]. Tetradecanoyl-[acp] + Malonyl-[acyl-carrier protein] <=> 3-Oxohexadecanoyl-[acp] + CO2 + Acyl-carrier protein (R04968, EC 2.3.1.179, 2.3.1.41). Catalysed by 3-oxoacyl-[acyl-carrier-protein] synthase I: fabB; 3-oxoacyl-[acyl-carrier-protein] synthase II: fabF.
(26) 3-Oxohexadecanoyl-[acp] <=> (3R)-3-Hydroxypalmitoyl-[acyl-carrier protein]. (3R)-3-Hydroxypalmitoyl-[acyl-carrier protein] + NADP+ <=> 3-Oxohexadecanoyl-[acp] + NADPH + H+ (R04543, EC 1.1.1.100). Catalysed by 3-oxoacyl-[acyl-carrier protein] reductase: fabG.
(27) (3R)-3-Hydroxypalmitoyl-[acyl-carrier protein] <=> trans-Hexadec-2-enoyl-[acp]. (3R)-3-Hydroxypalmitoyl-[acyl-carrier protein] <=> trans-Hexadec-2-enoyl-[acp] + H2O (R04544, EC 4.2.1.59). Catalysed by 3-hydroxyacyl-[acyl-carrier protein] dehydratase / trans-2-decenoyl-[acyl-carrier protein] isomerase: fabA; 3-hydroxyacyl-[acyl-carrier-protein] dehydratase: fabZ.
(28) trans-Hexadec-2-enoyl-[acp] <=> Hexadecanoyl-[acp]. Hexadecanoyl-[acp] + NAD+ <=> trans-Hexadec-2-enoyl-[acp] + NADH + H+ (R04969, EC 1.3.1.9). Catalysed by enoyl-[acyl-carrier protein] reductase I: fabI. Alternatively: Hexadecanoyl-[acp] + NADP+ <=> trans-Hexadec-2-enoyl-[acp] + NADPH + H+ (R04970, EC 1.3.1.10). Catalysed by enoyl-[acyl-carrier protein] reductase I: fabI.

beta-Oxidation (module M00087, complete in this genome):
(1) Palmitoyl-CoA <=> trans-Hexadec-2-enoyl-CoA. Palmitoyl-CoA + FAD <=> trans-Hexadec-2-enoyl-CoA + FADH2 (R01279, EC 1.3.99.-). Catalysed by acyl-CoA dehydrogenase: BD65_2754.
(2) trans-Hexadec-2-enoyl-CoA <=> (S)-3-Hydroxyhexadecanoyl-CoA. (S)-3-Hydroxyhexadecanoyl-CoA <=> trans-Hexadec-2-enoyl-CoA + H2O (R04738, EC 4.2.1.17). Catalysed by 3-hydroxyacyl-CoA dehydrogenase / enoyl-CoA hydratase / 3-hydroxybutyryl-CoA epimerase: fadJ (BD65_900); 3-hydroxyacyl-CoA dehydrogenase / enoyl-CoA hydratase / 3-hydroxybutyryl-CoA epimerase / enoyl-CoA isomerase: fadB (BD65_1676).
(3) (S)-3-Hydroxyhexadecanoyl-CoA <=> 3-Oxopalmitoyl-CoA. (S)-3-Hydroxyhexadecanoyl-CoA + NAD+ <=> 3-Oxopalmitoyl-CoA + NADH + H+ (R04737, EC 1.1.1.35). Catalysed by 3-hydroxyacyl-CoA dehydrogenase / enoyl-CoA hydratase / 3-hydroxybutyryl-CoA epimerase: fadJ; 3-hydroxyacyl-CoA dehydrogenase / enoyl-CoA hydratase / 3-hydroxybutyryl-CoA epimerase / enoyl-CoA isomerase: fadB.
(4) 3-Oxopalmitoyl-CoA <=> Tetradecanoyl-CoA + Acetyl-CoA. Tetradecanoyl-CoA + Acetyl-CoA <=> CoA + 3-Oxopalmitoyl-CoA (R03991, EC 2.3.1.16). Catalysed by acetyl-CoA acyltransferase: fadA (BD65_1677), fadI (BD65_901).
(5) Tetradecanoyl-CoA <=> trans-Tetradec-2-enoyl-CoA. Tetradecanoyl-CoA + FAD <=> trans-Tetradec-2-enoyl-CoA + FADH2 (R03990, EC 1.3.99.-). Catalysed by acyl-CoA dehydrogenase: BD65_2754.
(6) trans-Tetradec-2-enoyl-CoA <=> (S)-3-Hydroxytetradecanoyl-CoA. (S)-3-Hydroxytetradecanoyl-CoA <=> trans-Tetradec-2-enoyl-CoA + H2O (R04740, EC 4.2.1.17). Catalysed by 3-hydroxyacyl-CoA dehydrogenase / enoyl-CoA hydratase / 3-hydroxybutyryl-CoA epimerase: fadJ; 3-hydroxyacyl-CoA dehydrogenase / enoyl-CoA hydratase / 3-hydroxybutyryl-CoA epimerase / enoyl-CoA isomerase: fadB.
(7) (S)-3-Hydroxytetradecanoyl-CoA <=> 3-Oxotetradecanoyl-CoA. (S)-3-Hydroxytetradecanoyl-CoA + NAD+ <=> 3-Oxotetradecanoyl-CoA + NADH (R04739, EC 1.1.1.35). Catalysed by 3-hydroxyacyl-CoA dehydrogenase / enoyl-CoA hydratase / 3-hydroxybutyryl-CoA epimerase: fadJ; 3-hydroxyacyl-CoA dehydrogenase / enoyl-CoA hydratase / 3-hydroxybutyryl-CoA epimerase / enoyl-CoA isomerase: fadB.
(8) 3-Oxotetradecanoyl-CoA <=> Lauroyl-CoA + Acetyl-CoA. Lauroyl-CoA + Acetyl-CoA <=> CoA + 3-Oxotetradecanoyl-CoA (R03858, EC 2.3.1.16). Catalysed by acetyl-CoA acyltransferase: fadA, fadI.
(9) Lauroyl-CoA <=> 2-trans-Dodecenoyl-CoA. Lauroyl-CoA + FAD <=> 2-trans-Dodecenoyl-CoA + FADH2 (R03857, EC 1.3.99.-). Catalysed by acyl-CoA dehydrogenase: BD65_2754.
(10) 2-trans-Dodecenoyl-CoA <=> (S)-3-Hydroxydodecanoyl-CoA. (S)-3-Hydroxydodecanoyl-CoA <=> 2-trans-Dodecenoyl-CoA + H2O (R04170, EC 4.2.1.17). Catalysed by 3-hydroxyacyl-CoA dehydrogenase / enoyl-CoA hydratase / 3-hydroxybutyryl-CoA epimerase: fadJ; 3-hydroxyacyl-CoA dehydrogenase / enoyl-CoA hydratase / 3-hydroxybutyryl-CoA epimerase / enoyl-CoA isomerase: fadB.
(11) (S)-3-Hydroxydodecanoyl-CoA <=> 3-Oxododecanoyl-CoA. (S)-3-Hydroxydodecanoyl-CoA + NAD+ <=> 3-Oxododecanoyl-CoA + NADH + H+ (R04741, EC 1.1.1.35). Catalysed by 3-hydroxyacyl-CoA dehydrogenase / enoyl-CoA hydratase / 3-hydroxybutyryl-CoA epimerase: fadJ; 3-hydroxyacyl-CoA dehydrogenase / enoyl-CoA hydratase / 3-hydroxybutyryl-CoA epimerase / enoyl-CoA isomerase: fadB.
(12) 3-Oxododecanoyl-CoA <=> Decanoyl-CoA + Acetyl-CoA. Decanoyl-CoA + Acetyl-CoA <=> CoA + 3-Oxododecanoyl-CoA (R04742, EC 2.3.1.16). Catalysed by acetyl-CoA acyltransferase: fadA, fadI.
(13) Decanoyl-CoA <=> trans-Dec-2-enoyl-CoA. Decanoyl-CoA + FAD <=> trans-Dec-2-enoyl-CoA + FADH2 (R04754, EC 1.3.99.-). Catalysed by acyl-CoA dehydrogenase: BD65_2754.
(14) trans-Dec-2-enoyl-CoA <=> (S)-Hydroxydecanoyl-CoA. (S)-Hydroxydecanoyl-CoA <=> trans-Dec-2-enoyl-CoA + H2O (R04744, EC 4.2.1.17). Catalysed by 3-hydroxyacyl-CoA dehydrogenase / enoyl-CoA hydratase / 3-hydroxybutyryl-CoA epimerase: fadJ; 3-hydroxyacyl-CoA dehydrogenase / enoyl-CoA hydratase / 3-hydroxybutyryl-CoA epimerase / enoyl-CoA isomerase: fadB.
(15) (S)-Hydroxydecanoyl-CoA <=> 3-Oxodecanoyl-CoA. Reaction R04743. No gene is listed for this step.
(16) 3-Oxodecanoyl-CoA <=> Octanoyl-CoA + Acetyl-CoA. Octanoyl-CoA + Acetyl-CoA <=> CoA + 3-Oxodecanoyl-CoA (R03778, EC 2.3.1.16). Catalysed by acetyl-CoA acyltransferase: fadA, fadI.
(17) Octanoyl-CoA <=> trans-Oct-2-enoyl-CoA. Octanoyl-CoA + FAD <=> trans-Oct-2-enoyl-CoA + FADH2 (R03777, EC 1.3.99.-). Catalysed by acyl-CoA dehydrogenase: BD65_2754.
(18) trans-Oct-2-enoyl-CoA <=> (S)-3-Hydroxyoctanoyl-CoA. (S)-3-Hydroxyoctanoyl-CoA <=> trans-Oct-2-enoyl-CoA + H2O (R04746, EC 4.2.1.17). Catalysed by 3-hydroxyacyl-CoA dehydrogenase / enoyl-CoA hydratase / 3-hydroxybutyryl-CoA epimerase: fadJ; 3-hydroxyacyl-CoA dehydrogenase / enoyl-CoA hydratase / 3-hydroxybutyryl-CoA epimerase / enoyl-CoA isomerase: fadB.
(19) (S)-3-Hydroxyoctanoyl-CoA <=> 3-Oxooctanoyl-CoA. (S)-3-Hydroxyoctanoyl-CoA + NAD+ <=> 3-Oxooctanoyl-CoA + NADH + H+ (R04745, EC 1.1.1.35). Catalysed by 3-hydroxyacyl-CoA dehydrogenase / enoyl-CoA hydratase / 3-hydroxybutyryl-CoA epimerase: fadJ; 3-hydroxyacyl-CoA dehydrogenase / enoyl-CoA hydratase / 3-hydroxybutyryl-CoA epimerase / enoyl-CoA isomerase: fadB.
(20) 3-Oxooctanoyl-CoA <=> Hexanoyl-CoA + Acetyl-CoA. Hexanoyl-CoA + Acetyl-CoA <=> CoA + 3-Oxooctanoyl-CoA (R04747, EC 2.3.1.16). Catalysed by acetyl-CoA acyltransferase: fadA, fadI.
(21) Hexanoyl-CoA <=> trans-Hex-2-enoyl-CoA. Hexanoyl-CoA + FAD <=> trans-Hex-2-enoyl-CoA + FADH2 (R04751, EC 1.3.99.-). Catalysed by acyl-CoA dehydrogenase: BD65_2754.
(22) trans-Hex-2-enoyl-CoA <=> (S)-Hydroxyhexanoyl-CoA. (S)-Hydroxyhexanoyl-CoA <=> trans-Hex-2-enoyl-CoA + H2O (R04749, EC 4.2.1.17). Catalysed by 3-hydroxyacyl-CoA dehydrogenase / enoyl-CoA hydratase / 3-hydroxybutyryl-CoA epimerase: fadJ; 3-hydroxyacyl-CoA dehydrogenase / enoyl-CoA hydratase / 3-hydroxybutyryl-CoA epimerase / enoyl-CoA isomerase: fadB.
(23) (S)-Hydroxyhexanoyl-CoA <=> 3-Oxohexanoyl-CoA. (S)-Hydroxyhexanoyl-CoA + NAD+ <=> 3-Oxohexanoyl-CoA + NADH + H+ (R04748, EC 1.1.1.35). Catalysed by 3-hydroxyacyl-CoA dehydrogenase / enoyl-CoA hydratase / 3-hydroxybutyryl-CoA epimerase: fadJ; 3-hydroxyacyl-CoA dehydrogenase / enoyl-CoA hydratase / 3-hydroxybutyryl-CoA epimerase / enoyl-CoA isomerase: fadB.
(24) 3-Oxohexanoyl-CoA <=> Butanoyl-CoA + Acetyl-CoA. Acetyl-CoA + Butanoyl-CoA <=> CoA + 3-Oxohexanoyl-CoA (R01177, EC 2.3.1.16). Catalysed by acetyl-CoA acyltransferase: fadA, fadI.
(25) Butanoyl-CoA <=> Crotonoyl-CoA. Butanoyl-CoA + FAD <=> FADH2 + Crotonoyl-CoA (R01175, EC 1.3.99.-). Catalysed by acyl-CoA dehydrogenase: BD65_2754.
(26) Crotonoyl-CoA <=> (S)-3-Hydroxybutanoyl-CoA. (S)-3-Hydroxybutanoyl-CoA <=> Crotonoyl-CoA + H2O (R03026, EC 4.2.1.17). Catalysed by 3-hydroxyacyl-CoA dehydrogenase / enoyl-CoA hydratase / 3-hydroxybutyryl-CoA epimerase: fadJ; 3-hydroxyacyl-CoA dehydrogenase / enoyl-CoA hydratase / 3-hydroxybutyryl-CoA epimerase / enoyl-CoA isomerase: fadB.
(27) (S)-3-Hydroxybutanoyl-CoA <=> Acetoacetyl-CoA. (S)-3-Hydroxybutanoyl-CoA + NAD+ <=> Acetoacetyl-CoA + NADH + H+ (R01975, EC 1.1.1.35). Catalysed by 3-hydroxyacyl-CoA dehydrogenase / enoyl-CoA hydratase / 3-hydroxybutyryl-CoA epimerase: fadJ; 3-hydroxyacyl-CoA dehydrogenase / enoyl-CoA hydratase / 3-hydroxybutyryl-CoA epimerase / enoyl-CoA isomerase: fadB.
(28) Acetoacetyl-CoA <=> Acetyl-CoA. 2 Acetyl-CoA <=> CoA + Acetoacetyl-CoA (R00238, EC 2.3.1.16). Catalysed by acetyl-CoA acyltransferase: fadA, fadI.

Citrate cycle (TCA cycle, Krebs cycle) (module M00009, complete in this genome):
(1) Acetyl-CoA + Oxaloacetate <=> Citrate. Citrate + CoA <=> Acetyl-CoA + H2O + Oxaloacetate (R00351, EC 2.3.3.1). Catalysed by citrate synthase: gltA (BD65_3026).
(2) Citrate <=> Isocitrate. Citrate <=> cis-Aconitate + H2O (R01325, EC 4.2.1.3). Catalysed by aconitate hydratase: acnA (BD65_298); aconitate hydratase 2 / 2-methylisocitrate dehydratase: acnB (BD65_2584). Then: Isocitrate <=> cis-Aconitate + H2O (R01900, EC 4.2.1.3). Catalysed by aconitate hydratase: acnA; aconitate hydratase 2 / 2-methylisocitrate dehydratase: acnB. Alternatively: Citrate <=> Isocitrate (R01324, EC 4.2.1.3). Catalysed by aconitate hydratase: acnA; aconitate hydratase 2 / 2-methylisocitrate dehydratase: acnB.
(3) Isocitrate <=> 2-Oxoglutarate. Isocitrate + NADP+ <=> Oxalosuccinate + NADPH + H+ (R01899, EC 1.1.1.42). Catalysed by isocitrate dehydrogenase: icd (BD65_90). Then: Oxalosuccinate <=> 2-Oxoglutarate + CO2 (R00268, EC 1.1.1.42). Catalysed by isocitrate dehydrogenase: icd. Alternatively: Isocitrate + NADP+ <=> 2-Oxoglutarate + CO2 + NADPH + H+ (R00267, EC 1.1.1.42). Catalysed by isocitrate dehydrogenase: icd.
(4) 2-Oxoglutarate + Enzyme N6-(lipoyl)lysine => [Dihydrolipoyllysine-residue succinyltransferase] S-succinyldihydrolipoyllysine. 2-Oxoglutarate + Thiamin diphosphate <=> 3-Carboxy-1-hydroxypropyl-ThPP + CO2 (R00621, EC 1.2.4.2). Catalysed by 2-oxoglutarate dehydrogenase E1 component: sucA (BD65_3031). Then: 3-Carboxy-1-hydroxypropyl-ThPP + Enzyme N6-(lipoyl)lysine <=> [Dihydrolipoyllysine-residue succinyltransferase] S-succinyldihydrolipoyllysine + Thiamin diphosphate (R03316, EC 1.2.4.2). Catalysed by 2-oxoglutarate dehydrogenase E1 component: sucA. Alternatively: 2-Oxoglutarate + Enzyme N6-(lipoyl)lysine <=> [Dihydrolipoyllysine-residue succinyltransferase] S-succinyldihydrolipoyllysine + CO2 (R01700, EC 1.2.4.2). Catalysed by 2-oxoglutarate dehydrogenase E1 component: sucA.
(5) [Dihydrolipoyllysine-residue succinyltransferase] S-succinyldihydrolipoyllysine => Succinyl-CoA + Enzyme N6-(dihydrolipoyl)lysine. Succinyl-CoA + Enzyme N6-(dihydrolipoyl)lysine <=> CoA + [Dihydrolipoyllysine-residue succinyltransferase] S-succinyldihydrolipoyllysine (R02570, EC 2.3.1.61). Catalysed by 2-oxoglutarate dehydrogenase E2 component (dihydrolipoamide succinyltransferase): sucB (BD65_3032).
(6) Enzyme N6-(dihydrolipoyl)lysine <=> Enzyme N6-(lipoyl)lysine. Enzyme N6-(dihydrolipoyl)lysine + NAD+ <=> Enzyme N6-(lipoyl)lysine + NADH + H+ (R07618, EC 1.8.1.4). Catalysed by dihydrolipoyl dehydrogenase: BD65_1813, lpdA (BD65_2582).
(7) Succinyl-CoA <=> Succinate. ATP + Succinate + CoA <=> ADP + Orthophosphate + Succinyl-CoA (R00405, EC 6.2.1.5). Catalysed by succinyl-CoA synthetase alpha subunit: sucD (BD65_3034); succinyl-CoA synthetase beta subunit: sucC (BD65_3033).
(8) Succinate <=> Fumarate. Quinone + Succinate <=> Hydroquinone + Fumarate (R02164, EC 1.3.5.1). Catalysed by succinate dehydrogenase flavoprotein subunit: sdhA (BD65_3029); succinate dehydrogenase iron-sulfur subunit: sdhB (BD65_3030); succinate dehydrogenase cytochrome b subunit: sdhC (BD65_3027); succinate dehydrogenase membrane anchor subunit: sdhD (BD65_3028); succinate dehydrogenase flavoprotein subunit: frdA (BD65_2279); succinate dehydrogenase iron-sulfur subunit: frdB (BD65_2278); succinate dehydrogenase subunit C: frdC (BD65_2277); succinate dehydrogenase subunit D: frdD (BD65_2276).
(9) Fumarate <=> (S)-Malate. (S)-Malate <=> Fumarate + H2O (R01082, EC 4.2.1.2). Catalysed by fumarate hydratase, class I: fumA (BD65_2706); fumarate hydratase, class II: fumC (BD65_331).
(10) (S)-Malate <=> Oxaloacetate. (S)-Malate + NAD+ <=> Oxaloacetate + NADH + H+ (R00342, EC 1.1.1.37). Catalysed by malate dehydrogenase: mdh (BD65_2332). Alternatively: (S)-Malate + Quinone <=> Oxaloacetate + Hydroquinone (R00361, EC 1.1.5.4). Catalysed by malate dehydrogenase (quinone): mqo (BD65_1129).

Tetrahydrofolate biosynthesis, GTP => THF (module M00126, complete in this genome):
(1) GTP <=> Formamidopyrimidine nucleoside triphosphate. GTP + H2O <=> Formamidopyrimidine nucleoside triphosphate (R00428, EC 3.5.4.16). Catalysed by GTP cyclohydrolase IA: folE (BD65_3139).
(2) Formamidopyrimidine nucleoside triphosphate <=> 2,5-Diaminopyrimidine nucleoside triphosphate. Formamidopyrimidine nucleoside triphosphate + H2O <=> 2,5-Diaminopyrimidine nucleoside triphosphate + Formate (R05046, EC 3.5.4.16). Catalysed by GTP cyclohydrolase IA: folE.
(3) 2,5-Diaminopyrimidine nucleoside triphosphate <=> 2,5-Diamino-6-(5'-triphosphoryl-3',4'-trihydroxy-2'-oxopentyl)-amino-4-oxopyrimidine (R05048, EC 3.5.4.16). Catalysed by GTP cyclohydrolase IA: folE.
(4) 2,5-Diamino-6-(5'-triphosphoryl-3',4'-trihydroxy-2'-oxopentyl)-amino-4-oxopyrimidine <=> 7,8-Dihydroneopterin 3'-triphosphate. 7,8-Dihydroneopterin 3'-triphosphate + H2O <=> 2,5-Diamino-6-(5'-triphosphoryl-3',4'-trihydroxy-2'-oxopentyl)-amino-4-oxopyrimidine (R04639, EC 3.5.4.16). Catalysed by GTP cyclohydrolase IA: folE.
(5) 7,8-Dihydroneopterin 3'-triphosphate <=> Dihydroneopterin phosphate. 7,8-Dihydroneopterin 3'-triphosphate + H2O <=> Dihydroneopterin phosphate + Diphosphate (R04638, EC 3.6.1.67). Catalysed by dihydroneopterin triphosphate diphosphatase: nudB (BD65_179).
(6) Dihydroneopterin phosphate <=> 7,8-Dihydroneopterin. Reaction R04621. No gene is listed for this step.
(7) 7,8-Dihydroneopterin <=> 6-(Hydroxymethyl)-7,8-dihydropterin. 7,8-Dihydroneopterin <=> Glycolaldehyde + 6-(Hydroxymethyl)-7,8-dihydropterin (R03504, EC 4.1.2.25). Catalysed by 7,8-dihydroneopterin aldolase/epimerase/oxygenase: folB (BD65_1398).
(8) 6-(Hydroxymethyl)-7,8-dihydropterin <=> 6-Hydroxymethyl-7,8-dihydropterin diphosphate. ATP + 6-(Hydroxymethyl)-7,8-dihydropterin <=> AMP + 6-Hydroxymethyl-7,8-dihydropterin diphosphate (R03503, EC 2.7.6.3). Catalysed by 2-amino-4-hydroxy-6-hydroxymethyldihydropteridine diphosphokinase: folK (BD65_2599).
(9) From the product of step 7: 6-(Hydroxymethyl)-7,8-dihydropterin <=> Dihydropteroate. 6-(Hydroxymethyl)-7,8-dihydropterin + 4-Aminobenzoate <=> Dihydropteroate + H2O (R03066, EC 2.5.1.15). Catalysed by dihydropteroate synthase: folP (BD65_2348).
(10) From the product of step 8: 6-Hydroxymethyl-7,8-dihydropterin diphosphate <=> Dihydropteroate. 6-Hydroxymethyl-7,8-dihydropterin diphosphate + 4-Aminobenzoate <=> Diphosphate + Dihydropteroate (R03067, EC 2.5.1.15). Catalysed by dihydropteroate synthase: folP.
(11) Dihydropteroate <=> Dihydrofolate. ATP + Dihydropteroate + L-Glutamate <=> ADP + Orthophosphate + Dihydrofolate (R02237, EC 6.3.2.12, 6.3.2.17). Catalysed by dihydrofolate synthase / folylpolyglutamate synthase: folC (BD65_874).
(12) Dihydrofolate <=> Tetrahydrofolate. Tetrahydrofolate + NAD+ <=> Dihydrofolate + NADH + H+ (R00936, EC 1.5.1.3). Catalysed by dihydrofolate reductase: folA (BD65_2518). Alternatively: Tetrahydrofolate + NADP+ <=> Dihydrofolate + NADPH + H+ (R00939, EC 1.5.1.3). Catalysed by dihydrofolate reductase: folA.

De novo purine biosynthesis, PRPP + glutamine => IMP (module M00048, complete in this genome):
(1) 5-Phospho-alpha-D-ribose 1-diphosphate + L-Glutamine <=> 5-Phosphoribosylamine. 5-Phosphoribosylamine + Diphosphate + L-Glutamate <=> L-Glutamine + 5-Phospho-alpha-D-ribose 1-diphosphate + H2O (R01072, EC 2.4.2.14). Catalysed by amidophosphoribosyltransferase: purF (BD65_871).
(2) 5-Phosphoribosylamine <=> 5'-Phosphoribosylglycinamide. ATP + 5-Phosphoribosylamine + Glycine <=> ADP + Orthophosphate + 5'-Phosphoribosylglycinamide (R04144, EC 6.3.4.13). Catalysed by phosphoribosylamine---glycine ligase: purD (BD65_1634).
(3) 5'-Phosphoribosylglycinamide <=> 5'-Phosphoribosyl-N-formylglycinamide. 10-Formyltetrahydrofolate + 5'-Phosphoribosylglycinamide <=> Tetrahydrofolate + 5'-Phosphoribosyl-N-formylglycinamide (R04325, EC 2.1.2.2). Catalysed by phosphoribosylglycinamide formyltransferase 1: purN (BD65_997). Alternatively: Formate + ATP + 5'-Phosphoribosylglycinamide <=> ADP + Orthophosphate + 5'-Phosphoribosyl-N-formylglycinamide (R06974, EC 6.3.1.21). Catalysed by phosphoribosylglycinamide formyltransferase 2: purT (BD65_555).
(4) 5'-Phosphoribosyl-N-formylglycinamide <=> 2-(Formamido)-N1-(5'-phosphoribosyl)acetamidine. ATP + 5'-Phosphoribosyl-N-formylglycinamide + L-Glutamine + H2O <=> ADP + Orthophosphate + 2-(Formamido)-N1-(5'-phosphoribosyl)acetamidine + L-Glutamate (R04463, EC 6.3.5.3). Catalysed by phosphoribosylformylglycinamidine synthase: purL (BD65_1070).
(5) 2-(Formamido)-N1-(5'-phosphoribosyl)acetamidine <=> Aminoimidazole ribotide. ATP + 2-(Formamido)-N1-(5'-phosphoribosyl)acetamidine <=> ADP + Orthophosphate + Aminoimidazole ribotide (R04208, EC 6.3.3.1). Catalysed by phosphoribosylformylglycinamidine cyclo-ligase: purM (BD65_996).
(6) Aminoimidazole ribotide <=> 5-Carboxyamino-1-(5-phospho-D-ribosyl)imidazole. ATP + Aminoimidazole ribotide + HCO3- <=> ADP + Orthophosphate + 5-Carboxyamino-1-(5-phospho-D-ribosyl)imidazole (R07404, EC 6.3.4.18). Catalysed by 5-(carboxyamino)imidazole ribonucleotide synthase: purK (BD65_2902).
(7) 5-Carboxyamino-1-(5-phospho-D-ribosyl)imidazole <=> 1-(5-Phospho-D-ribosyl)-5-amino-4-imidazolecarboxylate (R07405, EC 5.4.99.18). Catalysed by 5-(carboxyamino)imidazole ribonucleotide mutase: purE (BD65_2903).
(8) 1-(5-Phospho-D-ribosyl)-5-amino-4-imidazolecarboxylate <=> 1-(5'-Phosphoribosyl)-5-amino-4-(N-succinocarboxamide)-imidazole. ATP + 1-(5-Phospho-D-ribosyl)-5-amino-4-imidazolecarboxylate + L-Aspartate <=> ADP + Orthophosphate + 1-(5'-Phosphoribosyl)-5-amino-4-(N-succinocarboxamide)-imidazole (R04591, EC 6.3.2.6). Catalysed by phosphoribosylaminoimidazole-succinocarboxamide synthase: purC (BD65_985).
(9) 1-(5'-Phosphoribosyl)-5-amino-4-(N-succinocarboxamide)-imidazole <=> 1-(5'-Phosphoribosyl)-5-amino-4-imidazolecarboxamide. 1-(5'-Phosphoribosyl)-5-amino-4-(N-succinocarboxamide)-imidazole <=> Fumarate + 1-(5'-Phosphoribosyl)-5-amino-4-imidazolecarboxamide (R04559, EC 4.3.2.2). Catalysed by adenylosuccinate lyase: purB (BD65_85).
(10) 1-(5'-Phosphoribosyl)-5-amino-4-imidazolecarboxamide <=> 1-(5'-Phosphoribosyl)-5-formamido-4-imidazolecarboxamide. 10-Formyltetrahydrofolate + 1-(5'-Phosphoribosyl)-5-amino-4-imidazolecarboxamide <=> Tetrahydrofolate + 1-(5'-Phosphoribosyl)-5-formamido-4-imidazolecarboxamide (R04560, EC 2.1.2.3). Catalysed by phosphoribosylaminoimidazolecarboxamide formyltransferase / IMP cyclohydrolase: purH (BD65_1633).
(11) 1-(5'-Phosphoribosyl)-5-formamido-4-imidazolecarboxamide <=> IMP. IMP + H2O <=> 1-(5'-Phosphoribosyl)-5-formamido-4-imidazolecarboxamide (R01127, EC 3.5.4.10). Catalysed by phosphoribosylaminoimidazolecarboxamide formyltransferase / IMP cyclohydrolase: purH.

Pentose phosphate pathway (Pentose phosphate cycle) (module M00004, complete in this genome):
(1) beta-D-Glucose 6-phosphate <=> D-Glucono-1,5-lactone 6-phosphate. beta-D-Glucose 6-phosphate + NADP+ <=> D-Glucono-1,5-lactone 6-phosphate + NADPH + H+ (R02736, EC 1.1.1.363, 1.1.1.49). Catalysed by glucose-6-phosphate 1-dehydrogenase: zwf (BD65_192). Alternatively: beta-D-Glucose 6-phosphate + NAD+ <=> D-Glucono-1,5-lactone 6-phosphate + NADH + H+ (R10907, EC 1.1.1.363). Catalysed by glucose-6-phosphate 1-dehydrogenase: zwf.
(2) D-Glucono-1,5-lactone 6-phosphate <=> 6-Phospho-D-gluconate. D-Glucono-1,5-lactone 6-phosphate + H2O <=> 6-Phospho-D-gluconate (R02035, EC 3.1.1.31). Catalysed by 6-phosphogluconolactonase: BD65_3068.
(3) 6-Phospho-D-gluconate <=> D-Ribulose 5-phosphate. 6-Phospho-D-gluconate + NADP+ <=> D-Ribulose 5-phosphate + CO2 + NADPH + H+ (R01528, EC 1.1.1.44). Catalysed by 6-phosphogluconate dehydrogenase: gnd (BD65_3167). Alternatively: 6-Phospho-D-gluconate + NAD+ <=> D-Ribulose 5-phosphate + CO2 + NADH + H+ (R10221, EC 1.1.1.343). Catalysed by 6-phosphogluconate dehydrogenase: gnd.
(4) D-Ribulose 5-phosphate <=> D-Xylulose 5-phosphate (R01529, EC 5.1.3.1). Catalysed by ribulose-phosphate 3-epimerase: rpe (BD65_2161).
(5) From the product of step 3: D-Ribulose 5-phosphate <=> D-Ribose 5-phosphate. D-Ribose 5-phosphate <=> D-Ribulose 5-phosphate (R01056, EC 5.3.1.6). Catalysed by ribose 5-phosphate isomerase A: rpiA (BD65_1285).
